# DNA replication - Streptococcus pyogenes MGAS10750 (serotype M4)
KEGG pathway spi03030
Organism: Streptococcus pyogenes MGAS10750 (serotype M4) (Prokaryotes > Bacteria > Bacilli > Streptococcus)
Genes are placed on KEGG's reference pathway by orthology. The organism may not use every step.
Class: 09120 Genetic Information Processing > 09124 Replication and repair

A complex network of interacting proteins and enzymes is required for DNA replication. Generally, DNA replication follows a multistep enzymatic pathway. At the DNA replication fork, a DNA helicase (DnaB or MCM complex) precedes the DNA synthetic machinery and unwinds the duplex parental DNA in cooperation with the SSB or RPA. On the leading strand, replication occurs continuously in a 5 to 3 direction, whereas on the lagging strand, DNA replication occurs discontinuously by synthesis and joining of short Okazaki fragments. In prokaryotes, the leading strand replication apparatus consists of a DNA polymerase (pol III core), a sliding clamp (beta), and a clamp loader (gamma delta complex). The DNA primase (DnaG) is needed to form RNA primers. Normally, during replication of the lagging-strand DNA template, an RNA primer is removed either by an RNase H or by the 5 to 3 exonuclease activity of DNA pol I, and the DNA ligase joins the Okazaki fragments. In eukaryotes, three DNA polymerases (alpha, delta, and epsilon) have been identified. DNA primase forms a permanent complex with DNA polymerase alpha. PCNA and RFC function as a clamp and a clamp loader. FEN 1 and RNase H1 remove the RNA from the Okazaki fragments and DNA ligase I joins the DNA.

[Genes]
dnaQ (MGAS10750_Spy1640): DNA polymerase III, epsilon chain [K02342; EC 2.7.7.7]
dnaE (MGAS10750_Spy1140): DNA polymerase III alpha subunit [K02337; EC 2.7.7.7]
polC (MGAS10750_Spy1766): DNA polymerase III alpha subunit [K03763; EC 2.7.7.7]
MGAS10750_Spy1211: DNA polymerase III subunit gamma/tau [K02343; EC 2.7.7.7]
dnaX (MGAS10750_Spy0327): DNA polymerase III, delta' subunit [K02341; EC 2.7.7.7]
MGAS10750_Spy1253: DNA polymerase III, delta subunit [K02340; EC 2.7.7.7]
dnaN (MGAS10750_Spy0002): DNA polymerase III, beta chain [K02338; EC 2.7.7.7]
holB (MGAS10750_Spy1951): Replicative DNA helicase [K02314; EC 5.6.2.3]
dnaG (MGAS10750_Spy0686): DNA primase [K02316; EC 2.7.7.101]
ssb2 (MGAS10750_Spy1613): Single strand binding protein [K03111]
MGAS10750_Spy0109: Single-strand DNA binding protein [K03111]
MGAS10750_Spy1032: Ribonuclease HII [K03470; EC 3.1.26.4]
MGAS10750_Spy1623: Ribonuclease HIII [K03471; EC 3.1.26.4]
polA (MGAS10750_Spy0165): DNA polymerase I [K02335; EC 2.7.7.7]
lig (MGAS10750_Spy0655): NAD-dependent DNA ligase [K01972; EC 6.5.1.2]
